AGORA2 Staphylococcus aureus subsp aureus ED98: NAD metabolism
Organism: Staphylococcus aureus subsp aureus ED98
10 reactions and 8 genes.

reaction | equation | compartment | EC | gene rule | PMID
NADK: NAD Kinase | ATP + Nicotinamide adenine dinucleotide → ADP + proton + Nicotinamide adenine dinucleotide phosphate | cytosol | 2.7.1.23 | SAAV_RS05005 | -
NADK2: NAD kinase (dTTP) | dTTP + Nicotinamide adenine dinucleotide → dTDP + proton + Nicotinamide adenine dinucleotide phosphate | cytosol | 2.7.1.23 | SAAV_RS05005 | -
PNP: Purine-Nucleoside Phosphorylase | hydrogenphosphate + N-Ribosylnicotinamide ⇌ proton + Nicotinamide + alpha-D-Ribose 1-phosphate | cytosol | 2.4.2.-, 2.4.2.1 | SAAV_RS00535 or SAAV_RS11305 | -
NNAM: nicotinamidase | Water + Nicotinamide → Nicotinate + Ammonium | cytosol | 3.5.1.19 | SAAV_RS10230 | -
NAPRT: NAPRTase | proton + Nicotinate + 5-Phospho-alpha-D-ribose 1-diphosphate → Nicotinate D-ribonucleotide + Diphosphate | cytosol | 2.4.2.11 | SAAV_RS10200 | -
NNATr: Nicotinate-Nucleotide Adenylyltransferase | ATP + proton + Nicotinate D-ribonucleotide → Deamino-NAD+ + Diphosphate | cytosol | 2.7.7.1, 2.7.7.18 | 681288.4.1586_4.peg | -
NADS1: NAD synthase (nh3) | ATP + Deamino-NAD+ + Ammonium → AMP + proton + Nicotinamide adenine dinucleotide + Diphosphate | cytosol | 6.3.1.5, 6.3.5.1 | 681288.4.1949.peg | -
NNDMBRT: Nicotinate-nucleotide dimethylbenzimidazole phosphoribosyltransferase | 5,6-Dimethylbenzimidazole + Nicotinate D-ribonucleotide → N1-(5-Phospho-alpha-D-ribosyl)-5,6-dimethylbenzimidazole + proton + Nicotinate | cytosol | 2.4.2.21 | - | -
NP1_r: nucleotide phosphatase | proton + Nicotinate + alpha-D-Ribose 1-phosphate ⇌ Nicotinate D-ribonucleoside + hydrogenphosphate | cytosol | 2.4.2.1 | SAAV_RS11305 or SAAV_RS00535 | -
NT5C: Nicotinate D-Ribonucleotide Phosphohydrolase | Water + Nicotinate D-ribonucleotide → Nicotinate D-ribonucleoside + hydrogenphosphate | cytosol | 3.1.3.-, 3.1.3.5 | SAAV_RS00135 | -

Genes: SAAV_RS05005, 681288.4.1949.peg, SAAV_RS10200, SAAV_RS10230, 681288.4.1586_4.peg, SAAV_RS11305, SAAV_RS00535, SAAV_RS00135